Pathway: Pyrimidine metabolism - Nostoc sp. UHCC 0926
KEGG pathway nosq00240
Organism: Nostoc sp. UHCC 0926 (Prokaryotes > Bacteria > Cyanobacteriota > Nostoc)
The steps and any description are KEGG's general ones. This genome's genes are matched to them by orthology.
Only part of this genome's gene assignments is listed here.
Class: Metabolism > Nucleotide metabolism

[Pyrimidine ribonucleotide biosynthesis, UMP => UDP/UTP,CDP/CTP (module M00052, partly present)]
Step 1: UMP <=> UDP. ATP + UMP <=> ADP + UDP (R00158, EC 2.7.4.22). Catalysed by uridylate kinase: pyrH (PQG02_03750).
Step 2: UDP <=> UTP. ATP + UDP <=> ADP + UTP (R00156, EC 2.7.4.6). Catalysed by nucleoside-diphosphate kinase: ndk (PQG02_12355).
Step 3: UTP => CTP. Reaction R00571 or R00573.
Step 4: CTP <=> CDP. ATP + CDP <=> ADP + CTP (R00570, EC 2.7.4.6). Catalysed by nucleoside-diphosphate kinase: ndk.

[Further reactions]
- L-Glutamine => Carbamoyl phosphate. 2 ATP + L-Glutamine + HCO3- + H2O <=> 2 ADP + Orthophosphate + L-Glutamate + Carbamoyl phosphate (R00575, EC 6.3.5.5). Catalysed by carbamoyl-phosphate synthase large subunit: carB (PQG02_02945); carbamoyl-phosphate synthase small subunit: carA (PQG02_18295).
- Orotate + 5-Phospho-alpha-D-ribose 1-diphosphate <=> Orotidine 5'-phosphate. Orotidine 5'-phosphate + Diphosphate <=> Orotate + 5-Phospho-alpha-D-ribose 1-diphosphate (R01870, EC 2.4.2.10). Catalysed by orotate phosphoribosyltransferase: pyrE (PQG02_14665).
- Orotidine 5'-phosphate => UMP. Orotidine 5'-phosphate <=> UMP + CO2 (R00965, EC 4.1.1.23). Catalysed by orotidine-5'-phosphate decarboxylase: pyrF (PQG02_23135).
- dUDP <=> dUTP. ATP + dUDP <=> ADP + dUTP (R02331, EC 2.7.4.6). Catalysed by nucleoside-diphosphate kinase: ndk.
- dTMP => dTDP. ATP + dTMP <=> ADP + dTDP (R02094, EC 2.7.4.9). Catalysed by dTMP kinase: tmk (PQG02_19000).
- dTDP <=> dTTP. ATP + dTDP <=> ADP + dTTP (R02093, EC 2.7.4.6). Catalysed by nucleoside-diphosphate kinase: ndk.
- 3-Oxopropanoate => 3-Hydroxypropanoate. 3-Hydroxypropanoate + NADP+ <=> 3-Oxopropanoate + NADPH + H+ (R09289, EC 1.1.1.-). Catalysed by 3-hydroxy acid dehydrogenase / malonic semialdehyde reductase: PQG02_24450.
- Uracil => UMP. UMP + Diphosphate <=> Uracil + 5-Phospho-alpha-D-ribose 1-diphosphate (R00966, EC 2.4.2.9). Catalysed by uracil phosphoribosyltransferase: upp (PQG02_30415); pyrimidine operon attenuation protein / uracil phosphoribosyltransferase: pyrR (PQG02_12580).
- UMP => Uridine. UMP + H2O <=> Uridine + Orthophosphate (R00963, EC 3.1.3.5). Catalysed by 5'/3'-nucleotidase: surE (PQG02_28730), surE (PQG02_30530).
- dUMP => dUDP. ATP + dUMP <=> ADP + dUDP (R02098, EC 2.7.4.9). Catalysed by dTMP kinase: tmk.
- dUMP => Deoxyuridine. dUMP + H2O <=> Deoxyuridine + Orthophosphate (R02102, EC 3.1.3.5). Catalysed by 5'/3'-nucleotidase: surE.
- dTMP => Thymidine. dTMP + H2O <=> Thymidine + Orthophosphate (R01569, EC 3.1.3.5). Catalysed by 5'/3'-nucleotidase: surE.
- CMP => Cytidine. CMP + H2O <=> Cytidine + Orthophosphate (R00511, EC 3.1.3.5). Catalysed by 5'/3'-nucleotidase: surE.
- dCDP <=> dCTP. ATP + dCDP <=> ADP + dCTP (R02326, EC 2.7.4.6). Catalysed by nucleoside-diphosphate kinase: ndk.
- dCMP => Deoxycytidine. dCMP + H2O <=> Deoxycytidine + Orthophosphate (R01664, EC 3.1.3.5). Catalysed by 5'/3'-nucleotidase: surE.
- 2'-Deoxy-5-hydroxymethylcytidine-5'-diphosphate => 2'-Deoxy-5-hydroxymethylcytidine-5'-triphosphate. 2'-Deoxy-5-hydroxymethylcytidine-5'-diphosphate + ATP <=> 2'-Deoxy-5-hydroxymethylcytidine-5'-triphosphate + ADP (R00139, EC 2.7.4.6). Catalysed by nucleoside-diphosphate kinase: ndk.
- 3'-UMP => Uridine. 3'-UMP + H2O <=> Uridine + Orthophosphate (R01877, EC 3.1.3.6). Catalysed by 5'/3'-nucleotidase: surE.
- 3'-CMP => Cytidine. 3'-CMP + H2O <=> Cytidine + Orthophosphate (R02370, EC 3.1.3.6). Catalysed by 5'/3'-nucleotidase: surE.
